Glyoxylate and dicarboxylate metabolism in Escherichia coli DEC3E
Subsystem of AGORA2 Escherichia coli DEC3E, a genome-scale metabolic model of Escherichia coli DEC3E, version 2.01. It holds 16 reactions and 37 genes.

reaction | equation | compartment | EC | gene rule | PMID
2H3OGL: 2-Hydroxy-3-oxoadipate glyoxylate-lyase (carboxylating) | 2-Hydroxy-3-oxoadipate + Carbon dioxide <=> 2-Oxoglutarate + glyoxylate + proton | cytosol | - | BC54_RS10575 | -
GLXCL: glyoxalate carboligase | 2 glyoxylate + proton => 2-Hydroxy-3-oxopropanoate + Carbon dioxide | cytosol | 4.1.1.47 | BC54_RS21935 or WP_001096881.1 | -
HPYRI: hydroxypyruvate isomerase | 3-hydroxypyruvate <=> 2-Hydroxy-3-oxopropanoate | cytosol | 5.3.1.22 | WP_000943570.1 or BC54_RS21930 | -
TRSAR: tartronate semialdehyde reductase irreversible | 2-Hydroxy-3-oxopropanoate + proton + Nicotinamide adenine dinucleotide - reduced => D-glycerate + Nicotinamide adenine dinucleotide | cytosol | - | (BC54_RS21925 or WP_001303675.1 or WP_000765822.1 or BC54_RS06365) or (BC54_RS06365 or WP_000765822.1 or BC54_RS21925 or WP_001303675.1) | -
GLYCK2: Glycerate Kinase | ATP + D-glycerate => D-Glycerate 2-phosphate + ADP + proton | cytosol | 2.7.1.165, 2.7.1.31 | BC54_RS14675 or WP_001302086.1 or BC54_RS09870 | -
TRSARry: tartronate semialdehyde reductase, NADP | 2-Hydroxy-3-oxopropanoate + proton + Nicotinamide adenine dinucleotide phosphate - reduced <=> D-glycerate + Nicotinamide adenine dinucleotide phosphate | cytosol | 1.1.1.60 | (BC54_RS06365 or BC54_RS21925 or WP_001303675.1 or WP_000765822.1) or (BC54_RS06365 or BC54_RS21925 or WP_001303675.1 or WP_000765822.1) | -
GLXO1: Glyoxylate Oxidase | glyoxylate + Water + Nicotinamide adenine dinucleotide => 2 proton + Nicotinamide adenine dinucleotide - reduced + oxalate(2-) | cytosol | - | WP_000153502.1 or WP_001301920.1 or WP_001075665.1 or WP_000048659.1 or WP_000115947.1 | -
GLXS: Glyoxylate synthase, reversible | Coenzyme A + proton + L-malate <=> Acetyl-CoA + glyoxylate + Water | cytosol | 2.3.3.9 | 868147.3.1381_44.peg | -
FDH: Formate Dehydrogenase | Formate + Nicotinamide adenine dinucleotide => Carbon dioxide + Nicotinamide adenine dinucleotide - reduced | cytosol | 1.2.1.2 | BC54_RS15875 or (BC54_RS15860 or BC54_RS15865) or BC54_RS15870 or BC54_RS15990 or (BC54_RS02355 or BC54_RS02360) or BC54_RS02370 or BC54_RS02365 or BC54_RS02350 | -
GCALDDr: Glycolaldehyde dehydrogenase | glycolaldehyde + Water + Nicotinamide adenine dinucleotide <=> glycolate + 2 proton + Nicotinamide adenine dinucleotide - reduced | cytosol | 1.2.1.21 | BC54_RS15605 | -
LCARS: lacaldehyde reductase (S-propane-1,2-diol forming) | proton + (S)-lactaldehyde + Nicotinamide adenine dinucleotide - reduced <=> (S)-propane-1,2-diol + Nicotinamide adenine dinucleotide | cytosol | 1.1.1.77 | (WP_000013588.1 or BC54_RS08015) or (WP_000013588.1 or BC54_RS08015) | -
PGLYCP: Phosphoglycolate Phosphatase | 2-phosphonatoglycolate(3-) + Water => glycolate + hydrogenphosphate | cytosol | 3.1.3.18 | BC54_RS05360 or WP_000032691.1 | -
TARCGLYLi: (R,R)-tartrate carboxy-lyase (D-glycerate-forming), irreversible | proton + L-tartrate => Carbon dioxide + D-glycerate | cytosol | - | BC54_RS13875 and BC54_RS13875 | -
TARTD: L(+)-tartrate dehydratase | L-tartrate => Water + Oxaloacetate | cytosol | 4.2.1.32 | BC54_RS06655 or BC54_RS06660 | -
TARTRDH: tartrate dehydrogenase | Nicotinamide adenine dinucleotide + L-tartrate <=> proton + Nicotinamide adenine dinucleotide - reduced + Oxaloglycolate | cytosol | 1.1.1.93 | (BC54_RS13875 and BC54_RS13875) or (BC54_RS13875 or WP_000978495.1) | -
TARTRDH2: meso-Tartaric acid:NAD+ oxidoreductase | Nicotinamide adenine dinucleotide + meso-Tartrate <=> proton + Nicotinamide adenine dinucleotide - reduced + Oxaloglycolate | cytosol | 1.1.1.93 | (BC54_RS13875 and BC54_RS13875) or (WP_000978495.1 or BC54_RS13875) | -